Reactions with no subsystem in Lactiplantibacillus plantarum subsp. plantarum ATCC 14917 = JCM 1149 = CGMCC 1.2437 (part 2 of 2)
Subsystem of Lactobacillus plantarum subsp. plantarum ATCC 14917 = JCM 1149 = CGMCC 1.2437 (Tjmoutinho/Lactobacillus), a genome-scale metabolic model of Lactiplantibacillus plantarum subsp. plantarum ATCC 14917 = JCM 1149 = CGMCC 1.2437. It holds 288 reactions and 242 genes.

reaction | equation | compartment | EC | gene rule | PMID
12-methyl-trans-tetra-dec-2-enoyl-ACP:NAD+ oxidoreductase (A-specific) | NADH + H+ + 12-methyl-trans-tetra-dec-2-enoyl-ACP -> NAD + 12-methyl-tetra-decanoyl-ACP | cytosol | 1.3.1.0 | 525338_._16_._peg_._1211 | -
12-methyl-tetra-decanoyl-ACP:malonyl-[acyl-carrier-protein] C-acyltransferase (decarboxylating) | Malonyl-acyl-carrierprotein- + 12-methyl-tetra-decanoyl-ACP -> CO2 + ACP + 14-methyl-3-oxo-hexa-decanoyl-ACP | cytosol | 2.3.1.0 | (525338_._16_._peg_._1201 or 525338_._16_._peg_._730) and 525338_._16_._peg_._1205 | -
14-methyl-3-oxo-hexa-decanoyl-ACP:NADP+ oxidoreductase | NADPH + H+ + 14-methyl-3-oxo-hexa-decanoyl-ACP -> NADP + 14-methyl-3-hydroxy-hexa-decanoyl-ACP | cytosol | 1.1.1.0 | - | -
14-methyl-3-hydroxy-hexa-decanoyl-ACP hydro-lyase | 14-methyl-3-hydroxy-hexa-decanoyl-ACP -> H2O + 14-methyl-trans-hexa-dec-2-enoyl-ACP | cytosol | 4.2.1.0 | - | -
14-methyl-trans-hexa-dec-2-enoyl-ACP:NAD+ oxidoreductase (A-specific) | NADH + H+ + 14-methyl-trans-hexa-dec-2-enoyl-ACP -> NAD + 14-methyl-hexa-decanoyl-ACP | cytosol | 1.3.1.0 | 525338_._16_._peg_._1211 | -
DNA replication | -> DNA replication | cytosol | - | 525338_._16_._peg_._1013 and 525338_._16_._peg_._1354 and 525338_._16_._peg_._1355 and 525338_._16_._peg_._1362 and 525338_._16_._peg_._1387 and 525338_._16_._peg_._1396 and 525338_._16_._peg_._1397 and 525338_._16_._peg_._1404 and 525338_._16_._peg_._2679 and 525338_._16_._peg_._2771 and 525338_._16_._peg_._2787 and 525338_._16_._peg_._306 and 525338_._16_._peg_._308 and 525338_._16_._peg_._309 and 525338_._16_._peg_._312 and 525338_._16_._peg_._313 and 525338_._16_._peg_._677 and 525338_._16_._peg_._689 and 525338_._16_._peg_._835 | -
ATP:guanidinoethyyl-methyl-phosphate phosphotransferase | ATP + Guanidinoethyl methyl phosphate <-> ADP + H+ + N'-Phosphoguanidinoethyl methyl phosphate | cytosol | 2.7.3.7 | 525338_._16_._peg_._2217 | -
ATP:D-ribose-5-phosphate 1-phosphotransferase | ATP + H+ + ribose-5-phosphate <-> ADP + Ribose 1,5-bisphosphate | cytosol | 2.7.1.18 | 525338_._16_._peg_._582 | -
isopentadecanoyl-lipoteichoic acid synthesis (n=24), linked, glucose substituted | 24 UDP-glucose + Isopentadecanoyllipoteichoic acid (n=24), linked, unsubstituted <-> 24 UDP + Isopentadecanoyllipoteichoic acid (n=24), linked, glucose substituted | cytosol | 2.4.1.52 | 525338_._16_._peg_._1757 or 525338_._16_._peg_._565 or 525338_._16_._peg_._566 | -
isohexadecanoyl-phosphatidate cytidylyltransferase | CTP + 1,2-diisohexadecanoyl-sn-glycerol 3-phosphate <-> PPi + H+ + CDP-1,2-diisohexadecanoylglycerol | cytosol | 2.7.7.41 | 525338_._16_._peg_._1533 | -
rxn03463 | CMP-N-acetylneuraminate + GT1a <-> CMP + H+ + GQ1 | cytosol | 2.4.99.8 | 525338_._16_._peg_._2759 | -
Acylneuraminyl hydrolase | Neu5Ac + GT1b <-> H2O + GQ1 | cytosol | 3.2.1.18 | 525338_._16_._peg_._367 | -
Lactose galactohydrolase | H2O + LACT <-> D-Glucose + Galactose | cytosol | 3.2.1.108, 3.2.1.23 | 525338_._16_._peg_._2530 or 525338_._16_._peg_._2517 or 525338_._16_._peg_._2531 or 525338_._16_._peg_._2517 | -
Maltodextrin glucosidase (maltopentaose) | H2O + Maltopentaose <-> D-Glucose + Maltotetraose | cytosol | - | 525338_._16_._peg_._151 or 525338_._16_._peg_._154 or 525338_._16_._peg_._169 | -
Maltodextrin glucosidase (maltohexaose) | H2O + Maltohexaose <-> D-Glucose + Maltopentaose | cytosol | - | 525338_._16_._peg_._151 or 525338_._16_._peg_._154 or 525338_._16_._peg_._169 | -
Maltodextrin glucosidase (maltotetraose) | H2O + Maltotetraose <-> D-Glucose + Amylotriose | cytosol | - | 525338_._16_._peg_._151 or 525338_._16_._peg_._154 or 525338_._16_._peg_._169 | -
D-glucose aldose-ketose-isomerase | D-Glucose <-> D-Fructose | cytosol | 5.3.1.5 | 525338_._16_._peg_._1915 | -
ATP:D-fructose 6-phosphotransferase | ATP + D-Fructose <-> ADP + H+ + D-fructose-6-phosphate | cytosol | 2.7.1.1, 2.7.1.4 | 525338_._16_._peg_._158 or 525338_._16_._peg_._3093 or 525338_._16_._peg_._360 | -
ITP:D-fructose-6-phosphate 1-phosphotransferase | ITP + D-fructose-6-phosphate <-> H+ + IDP + D-fructose-1,6-bisphosphate | cytosol | 2.7.1.11 | 525338_._16_._peg_._2364 or 525338_._16_._peg_._549 | -
UTP:D-fructose-6-phosphate 1-phosphotransferase | UTP + D-fructose-6-phosphate <-> UDP + H+ + D-fructose-1,6-bisphosphate | cytosol | 2.7.1.11 | 525338_._16_._peg_._2364 or 525338_._16_._peg_._549 | -
ADP:D-fructose-6-phosphate 1-phosphotransferase | ADP + D-fructose-6-phosphate <-> AMP + 2 H+ + D-fructose-1,6-bisphosphate | cytosol | 2.7.1.146 | 525338_._16_._peg_._1647 or 525338_._16_._peg_._338 | -
CTP:D-fructose-6-phosphate 1-phosphotransferase | CTP + D-fructose-6-phosphate <-> H+ + CDP + D-fructose-1,6-bisphosphate | cytosol | 2.7.1.11 | 525338_._16_._peg_._2364 or 525338_._16_._peg_._549 | -
D-Mannitol-1-phosphate:NAD+ 5-oxidoreductase | NAD + D-mannitol-1-phosphate <-> NADH + H+ + D-fructose-6-phosphate | cytosol | 1.1.1.17 | 525338_._16_._peg_._114 or 525338_._16_._peg_._114 | -
D-mannose-6-phosphate aldose-ketose-isomerase | D-mannose-6-phosphate <-> D-fructose-6-phosphate | cytosol | 5.3.1.8 | 525338_._16_._peg_._579 | -
D-glucose-6-phosphate aldose-ketose-isomerase | D-glucose-6-phosphate <-> D-fructose-6-phosphate | cytosol | 5.3.1.9 | 525338_._16_._peg_._1915 | -
Maltodextrin glucosidase (maltoheptaose) | H2O + Maltoheptaose <-> D-Glucose + Maltohexaose | cytosol | - | 525338_._16_._peg_._151 or 525338_._16_._peg_._154 or 525338_._16_._peg_._169 | -
beta-glucosidase (methyl-alpha-D-glucoside) | H2O + alpha-Methyl-D-glucoside <-> D-Glucose + Methanol | cytosol | 3.2.1.21 | 525338_._16_._peg_._367 | -
beta-glucosidase | H2O + beta-Methylglucoside <-> D-Glucose + Methanol | cytosol | 3.2.1.21 | 525338_._16_._peg_._367 | -
Gal-beta1->3GalNAc-beta1->4Gal-beta1->4Glc-beta1->1'Cer galactohydrolase | H2O + GA1 <-> Galactose + GA2 | cytosol | 3.2.1.23 | 525338_._16_._peg_._2517 | -
rxn06752 | H2O + GM2 <-> Neu5Ac + GA2 | cytosol | 3.2.1.18 | 525338_._16_._peg_._367 | -
rxn06394 | Neu5Ac + LacCer <-> H2O + GM3 | cytosol | 3.2.1.18 | 525338_._16_._peg_._367 | -
rxn03467 | H2O + GT1b <-> Neu5Ac + GD1b | cytosol | 3.2.1.18 | 525338_._16_._peg_._367 | -
rxn06760 | Neu5Ac + GM1 <-> H2O + GD1a | cytosol | 3.2.1.18 | 525338_._16_._peg_._367 | -
rxn03185 | CMP-N-acetylneuraminate + GD1a <-> CMP + H+ + GT1b | cytosol | 2.4.99.8 | 525338_._16_._peg_._2759 | -
rxn06759 | CMP-N-acetylneuraminate + GM1 <-> CMP + H+ + GD1b | cytosol | 2.4.99.8 | 525338_._16_._peg_._2759 | -
ATP:nucleoside-phosphate phosphotransferase | ATP + Nucleoside phosphate <-> ADP + NDP | cytosol | 2.7.4.4 | 525338_._16_._peg_._2768 | -
myristoyl-lipoteichoic acid synthesis (n=24), unlinked, D-alanine substituted | 24 ATP + 24 D-Alanine + Myristoyllipoteichoic acid (n=24), linked, unsubstituted -> 24 PPi + 24 AMP + 50 H+ + Myristoyllipoteichoic acid (n=24), linked, D-alanine substituted | cytosol | - | 525338_._16_._peg_._1503 | -
L-Serine hydro-lyase (adding homocysteine) | L-Serine + Homocysteine <-> H2O + Cystathionine | cytosol | 4.2.1.22 | 525338_._16_._peg_._103 or 525338_._16_._peg_._103 | -
CDP-diacylglycerol synthetase (n-C14:1) | CTP + 1,2-ditetradec-7-enoyl-sn-glycerol 3-phosphate <-> PPi + H+ + CDP-1,2-ditetradec-7-enoylglycerol | cytosol | 2.7.7.41 | 525338_._16_._peg_._1533 | -
NADH dehydrogenase (menaquinone-8 & 0 protons) | NADH + H+ + Menaquinone 8 -> NAD + Menaquinol 8 | cytosol | 1.6.5.3 | 525338_._16_._peg_._54 | -
galactosyltransferase I (LPS core synthesis) | UDP-glucose + glucosyl-inner core oligosaccharide lipid A <-> UDP + galactosyl-glucosyl-inner core oligosaccharide lipid A | cytosol | - | 525338_._16_._peg_._1593 | -
quinone reductase | NADH + H+ + 2-Demethylmenaquinone 8 <-> NAD + 2-Demethylmenaquinol 8 | cytosol | 1.6.5.2, 1.6.5.3 | 525338_._16_._peg_._54 | -
rxn02687 | NAD + (R)-Mandelate <-> NADH + H+ + Benzoylformate | cytosol | 1.1.1.379, 1.2.1.- | 525338_._16_._peg_._1970 | -
ATP:sedoheptulose 1-phosphotransferase | ATP + Volemulose <-> ADP + Sedoheptulose 1-phosphate | cytosol | 2.7.1.3 | 525338_._16_._peg_._2274 | -
reduced-riboflavin:NAD+ oxidoreductase | NADH + 2 H+ + Riboflavin <-> NAD + Reduced riboflavin | cytosol | 1.5.1.30, 1.5.1.41 | 525338_._16_._peg_._2756 | -
2-Acetolactate carboxy-lyase | H+ + ALCTT -> CO2 + ACTN | cytosol | 4.1.1.5 | 525338_._16_._peg_._1513 | -
NAD kinase (dTTP) | NAD + TTP <-> NADP + H+ + dTDP | cytosol | 2.7.1.23 | 525338_._16_._peg_._1132 | -
methionyl aminopeptidase | H2O + gly-pro-L -> Glycine + L-Proline | cytosol | - | 525338_._16_._peg_._102 or 525338_._16_._peg_._2752 | -
isotetradecanoyl-phosphatidate cytidylyltransferase | CTP + 1,2-diisotetradecanoyl-sn-glycerol 3-phosphate <-> PPi + H+ + CDP-1,2-diisotetradecanoylglycerol | cytosol | 2.7.7.41 | 525338_._16_._peg_._1533 | -
lactate oxidation | L-Lactate + Ubiquinone-8 -> Pyruvate + Ubiquinol-8 | cytosol | 1.1.2.3 | 525338_._16_._peg_._13 or 525338_._16_._peg_._2435 or 525338_._16_._peg_._609 or 525338_._16_._peg_._900 or 525338_._16_._peg_._947 | -
2-Acetolactate pyruvate-lyase (carboxylating) | TPP + ALCTT <-> Pyruvate + 2-Hydroxyethyl-ThPP | cytosol | 2.2.1.6 | 525338_._16_._peg_._2359 | -
Biuret amidohydrolase | H2O + H+ + Biuret <-> CO2 + NH3 + Urea | cytosol | 3.5.1.84 | 525338_._16_._peg_._1789 or 525338_._16_._peg_._2852 | -
D-ribose aldose-ketose-isomerase | D-Ribose <-> D-Ribulose | cytosol | 5.3.1.20 | 525338_._16_._peg_._1188 | -
isopentadecanoyl-lipoteichoic acid synthesis (n=24), unlinked, D-alanine substituted | 24 ATP + 24 D-Alanine + Isopentadecanoyllipoteichoic acid (n=24), linked, unsubstituted -> 24 PPi + 24 AMP + 48 H+ + Isopentadecanoyllipoteichoic acid (n=24), linked, D-alanine substituted | cytosol | - | 525338_._16_._peg_._1503 | -
14-methyl-trans-pentadec-2-enoyl-ACP:NAD+ oxidoreductase (A-specific) | NADH + H+ + 14-methyl-trans-pentadec-2-enoyl-ACP -> NAD + 14-methyl-pentadecanoyl-ACP | cytosol | 1.3.1.0 | 525338_._16_._peg_._1211 | -
Undecaprenyl-diphospho-N-acetylmuramoyl-(N-acetylglucosamine)- | ATP + NH3 + Undecaprenyl-diphospho-N-acetylmuramoyl-(N-acetylglucosamine)-L-alanyl-D-glutamyl-L-lysyl-D-alanyl-D-alanine -> ADP + Phosphate + H+ + Undecaprenyl-diphospho-N-acetylmuramoyl-(N-acetylglucosamine)-L-alanyl-D-glutaminyl-L-lysyl-D-alanyl-D-alanine | cytosol | 6.3.1.2 | 525338_._16_._peg_._2739 | -
10-methyl-trans-undec-2-enoyl-ACP:NAD+ oxidoreductase (A-specific) | NADH + H+ + 10-methyl-trans-undec-2-enoyl-ACP -> NAD + 10-methyl-undecanoyl-ACP | cytosol | 1.3.1.0 | 525338_._16_._peg_._1211 | -
10-methyl-undecanoyl-ACP:malonyl-[acyl-carrier-protein] C-acyltransferase (decarboxylating) | Malonyl-acyl-carrierprotein- + 10-methyl-undecanoyl-ACP -> CO2 + ACP + 12-methyl-3-oxo-tridecanoyl-ACP | cytosol | 2.3.1.0 | (525338_._16_._peg_._1201 or 525338_._16_._peg_._730) and 525338_._16_._peg_._1205 | -
6-methyl-trans-hept-2-enoyl-ACP:NAD+ oxidoreductase (A-specific) | NADH + H+ + 6-methyl-trans-hept-2-enoyl-ACP -> NAD + 6-methyl-heptanoyl-ACP | cytosol | 1.3.1.0 | 525338_._16_._peg_._1211 | -
6-methyl-heptanoyl-ACP:malonyl-[acyl-carrier-protein] C-acyltransferase (decarboxylating) | Malonyl-acyl-carrierprotein- + 6-methyl-heptanoyl-ACP -> CO2 + ACP + 8-methyl-3-oxo-nonanoyl-ACP | cytosol | 2.3.1.0 | (525338_._16_._peg_._1201 or 525338_._16_._peg_._730) and 525338_._16_._peg_._1205 | -
guanylate kinase (GMP:dATP) | H+ + dATP + GMP <-> GDP + dADP | cytosol | - | 525338_._16_._peg_._2768 | -
rxn03282 | NAD + 5beta-Cholestane-3alpha,7alpha,26-triol <-> NADH + H+ + 3alpha,7alpha-Dihydroxy-5beta-cholestan-26-al | cytosol | 1.1.1.1 | 525338_._16_._peg_._1196 or 525338_._16_._peg_._2911 or 525338_._16_._peg_._336 or 525338_._16_._peg_._37 or 525338_._16_._peg_._472 | -
Isomaltose 6-alpha-D-glucanohydrolase | H2O + Brachiose -> 2 D-Glucose | cytosol | 3.2.1.10 | 525338_._16_._peg_._151 or 525338_._16_._peg_._154 or 525338_._16_._peg_._169 | -
RNA transcription | -> RNA transcription | cytosol | - | 525338_._16_._peg_._1472 and 525338_._16_._peg_._1526 and 525338_._16_._peg_._2370 and 525338_._16_._peg_._2371 and 525338_._16_._peg_._2402 and 525338_._16_._peg_._2786 and 525338_._16_._peg_._282 and 525338_._16_._peg_._283 and 525338_._16_._peg_._314 | -
farnesyl-diphosphate:farnesyl-diphosphate farnesyltransferase (4,4'-diapophytoene forming) | 2 PPi + 2 H+ + Dehydrosqualene -> 2 Farnesyldiphosphate | cytosol | 2.5.1.96 | 525338_._16_._peg_._3120 | -
N-Methylhexanamide amidohydrolase | H2O + N-Methylhexanamide <-> Methanamine + Hexanoate | cytosol | 3.5.1.39 | 525338_._16_._peg_._656 | -
CDP-diacylglycerol synthetase (n-C12:0) | CTP + 1,2-didodecanoyl-sn-glycerol 3-phosphate <-> PPi + H+ + CDP-1,2-didodecanoylglycerol | cytosol | 2.7.7.41 | 525338_._16_._peg_._1533 | -
alpha-D-Hexose 1-phosphate 1,6-phosphomutase | alpha-D-Hexose 1-phosphate <-> alpha-D-Hexose 6-phosphate | cytosol | 5.4.2.2 | 525338_._16_._peg_._261 or 525338_._16_._peg_._288 | -
aldehyde dehydrogenase (aminoacetaldehyde, NAD) | H2O + NAD + Aminoacetaldehyde -> NADH + Glycine + 2 H+ | cytosol | - | 525338_._16_._peg_._275 | -
Acetyl-CoA:maltose O-acetyltransferase | Acetyl-CoA + Maltose -> CoA + Acetyl-maltose | cytosol | 2.3.1.79 | 525338_._16_._peg_._2596 | -
isotetradecanoyl-lipoteichoic acid synthesis (n=24), unlinked, D-alanine substituted | 24 ATP + 24 D-Alanine + Isotetradecanoyllipoteichoic acid (n=24), linked, unsubstituted -> 24 PPi + 24 AMP + 48 H+ + Isotetradecanoyllipoteichoic acid (n=24), linked, D-alanine substituted | cytosol | - | 525338_._16_._peg_._1503 | -
aminopeptidase | H2O + Ala-Leu -> L-Alanine + L-Leucine | cytosol | 3.4.13.18 | 525338_._16_._peg_._102 or 525338_._16_._peg_._2752 | -
Secondary_alcohol:NAD+ oxidoreductase | NAD + Secondary alcohol <-> NADH + H+ + Ketone | cytosol | 1.1.1.1 | 525338_._16_._peg_._1196 or 525338_._16_._peg_._2911 or 525338_._16_._peg_._336 or 525338_._16_._peg_._37 or 525338_._16_._peg_._472 | -
myristoyl-lipoteichoic acid synthesis (n=24), linked, glucose substituted | 24 UDP-glucose + Myristoyllipoteichoic acid (n=24), linked, unsubstituted <-> 24 UDP + Myristoyllipoteichoic acid (n=24), linked, glucose substituted | cytosol | 2.4.1.52 | 525338_._16_._peg_._1757 or 525338_._16_._peg_._565 or 525338_._16_._peg_._566 | -
Protein biosynthesis | -> Protein biosynthesis | cytosol | - | (525338_._16_._peg_._1266 or 525338_._16_._peg_._2318) and (525338_._16_._peg_._2365 or 525338_._16_._peg_._985) and (525338_._16_._peg_._2727 or 525338_._16_._peg_._706) and 525338_._16_._peg_._1014 and 525338_._16_._peg_._1015 and 525338_._16_._peg_._1095 and 525338_._16_._peg_._1114 and 525338_._16_._peg_._1138 and 525338_._16_._peg_._1162 and 525338_._16_._peg_._1474 and 525338_._16_._peg_._1475 and 525338_._16_._peg_._1482 and 525338_._16_._peg_._1489 and 525338_._16_._peg_._1490 and 525338_._16_._peg_._1538 and 525338_._16_._peg_._1623 and 525338_._16_._peg_._2185 and 525338_._16_._peg_._2373 and 525338_._16_._peg_._2374 and 525338_._16_._peg_._2377 and 525338_._16_._peg_._2378 and 525338_._16_._peg_._2379 and 525338_._16_._peg_._2380 and 525338_._16_._peg_._2381 and 525338_._16_._peg_._2382 and 525338_._16_._peg_._2383 and 525338_._16_._peg_._2384 and 525338_._16_._peg_._2385 and 525338_._16_._peg_._2386 and 525338_._16_._peg_._2387 and 525338_._16_._peg_._2388 and 525338_._16_._peg_._2389 and 525338_._16_._peg_._2390 and 525338_._16_._peg_._2391 and 525338_._16_._peg_._2392 and 525338_._16_._peg_._2393 and 525338_._16_._peg_._2394 and 525338_._16_._peg_._2395 and 525338_._16_._peg_._2396 and 525338_._16_._peg_._2400 and 525338_._16_._peg_._2401 and 525338_._16_._peg_._2403 and 525338_._16_._peg_._2415 and 525338_._16_._peg_._2416 and 525338_._16_._peg_._2680 and 525338_._16_._peg_._2682 and 525338_._16_._peg_._2683 and 525338_._16_._peg_._2716 and 525338_._16_._peg_._2717 and 525338_._16_._peg_._2749 and 525338_._16_._peg_._2751 and 525338_._16_._peg_._2772 and 525338_._16_._peg_._2780 and 525338_._16_._peg_._2791 and 525338_._16_._peg_._2795 and 525338_._16_._peg_._303 and 525338_._16_._peg_._305 and 525338_._16_._peg_._307 and 525338_._16_._peg_._507 and 525338_._16_._peg_._560 and 525338_._16_._peg_._630 and 525338_._16_._peg_._639 and 525338_._16_._peg_._700 and 525338_._16_._peg_._701 and 525338_._16_._peg_._712 and 525338_._16_._peg_._713 and 525338_._16_._peg_._830 and 525338_._16_._peg_._831 and 525338_._16_._peg_._832 and 525338_._16_._peg_._935 and 525338_._16_._peg_._940 and 525338_._16_._peg_._975 | -
aldehyde dehydrogenase (glyoxylate, NAD) | H2O + NAD + Glyoxalate <-> NADH + 2 H+ + Oxalate | cytosol | - | 525338_._16_._peg_._275 | -
CDP-diacylglycerol synthetase (n-C16:1) | CTP + 1,2-dihexadec-9-enoyl-sn-glycerol 3-phosphate <-> PPi + H+ + CDP-1,2-dihexadec-9-enoylglycerol | cytosol | 2.7.7.41 | 525338_._16_._peg_._1533 | -
anteisopentadecanoyl-phosphatidate cytidylyltransferase | CTP + 1,2-dianteisopentadecanoyl-sn-glycerol 3-phosphate <-> PPi + H+ + CDP-1,2-dianteisopentadecanoylglycerol | cytosol | 2.7.7.41 | 525338_._16_._peg_._1533 | -
palmitoyl-lipoteichoic acid synthesis (n=24), unlinked, D-alanine substituted | 24 ATP + 24 D-Alanine + Palmitoyllipoteichoic acid (n=24), linked, unsubstituted -> 24 PPi + 24 AMP + 48 H+ + Palmitoyllipoteichoic acid (n=24), linked, D-alanine substituted | cytosol | - | 525338_._16_._peg_._1503 | -
isohexadecanoyl-lipoteichoic acid synthesis (n=24), unlinked, D-alanine substituted | 24 ATP + 24 D-Alanine + Isohexadecanoyllipoteichoic acid (n=24), linked, unsubstituted -> 24 PPi + 24 AMP + 48 H+ + Isohexadecanoyllipoteichoic acid (n=24), linked, D-alanine substituted | cytosol | - | 525338_._16_._peg_._1503 | -
Maltodextrin glucosidase (dextrin) | 5 H2O + Dextrin -> 6 D-Glucose | cytosol | - | 525338_._16_._peg_._151 or 525338_._16_._peg_._154 or 525338_._16_._peg_._169 | -
anteisopentadecanoyl-lipoteichoic acid synthesis (n=24), linked, glucose substituted | 24 UDP-glucose + Anteisopentadecanoyllipoteichoic acid (n=24), linked, unsubstituted <-> 24 UDP + Anteisopentadecanoyllipoteichoic acid (n=24), linked, glucose substituted | cytosol | 2.4.1.52 | 525338_._16_._peg_._1757 or 525338_._16_._peg_._565 or 525338_._16_._peg_._566 | -
UDPglucosamine 4-epimerase | UDP-glucosamine <-> UDP-galactosamine | cytosol | 5.1.3.16 | 525338_._16_._peg_._1033 or 525338_._16_._peg_._2528 or 525338_._16_._peg_._673 | -
Arbutin 6-phosphate glucohydrolase | H2O + Arbutin-6P <-> D-glucose-6-phosphate + Quinol | cytosol | 3.2.1.86 | 525338_._16_._peg_._1101 or 525338_._16_._peg_._1676 or 525338_._16_._peg_._2129 or 525338_._16_._peg_._2130 or 525338_._16_._peg_._2558 or 525338_._16_._peg_._2571 or 525338_._16_._peg_._2572 or 525338_._16_._peg_._403 or 525338_._16_._peg_._497 | -
trehalose 6-phosphate:phosphate b-D-glucosyltransferase | Phosphate + Trehalose 6-phosphate <-> D-glucose-6-phosphate + beta-D-Glucose 1-phosphate | cytosol | 2.4.1.216 | 525338_._16_._peg_._287 | -
6-phospho-beta-glucosidase | H2O + Salicin-6P -> D-glucose-6-phosphate + Saligenin | cytosol | - | 525338_._16_._peg_._1101 or 525338_._16_._peg_._1676 or 525338_._16_._peg_._2129 or 525338_._16_._peg_._2130 or 525338_._16_._peg_._2558 or 525338_._16_._peg_._2571 or 525338_._16_._peg_._2572 or 525338_._16_._peg_._403 or 525338_._16_._peg_._497 | -
citrate oxaloacetate-lyase (forming acetate from the pro-S carboxymethyl group of citrate) | Citrate <-> Acetate + Oxaloacetate | cytosol | 4.1.3.6 | 525338_._16_._peg_._2441 or 525338_._16_._peg_._2442 or 525338_._16_._peg_._2440 | -
ATP:erythritol 4-phosphotransferase | ATP + Phycite <-> ADP + D-Erythritol 4-phosphate | cytosol | 2.7.1.27 | 525338_._16_._peg_._1800 or 525338_._16_._peg_._2210 | -
3-Oxooctodecanoyl-ACP:malonyl-[acyl-carrier-protein] C-acyltransferase (decarboxylating) | hexadecanoyl-acp + Malonyl-acyl-carrierprotein- -> CO2 + ACP + 3-Oxooctodecanoyl-ACP | cytosol | 2.3.1.0 | (525338_._16_._peg_._1201 or 525338_._16_._peg_._730) and 525338_._16_._peg_._1205 | -
rxn04132 | H2O + 5-Hydroxyisourate -> CO2 + H+ + (R)-Allantoin | cytosol | - | - | -
L-Lactate dehydrogenase (menaquinone) | L-Lactate + Menaquinone 8 -> Pyruvate + Menaquinol 8 | cytosol | 1.1.2.3 | 525338_._16_._peg_._13 or 525338_._16_._peg_._2435 or 525338_._16_._peg_._609 or 525338_._16_._peg_._900 or 525338_._16_._peg_._947 | -
anteisopentadecanoyl-lipoteichoic acid synthesis (n=24), unlinked, D-alanine substituted | 24 ATP + 24 D-Alanine + Anteisopentadecanoyllipoteichoic acid (n=24), linked, unsubstituted -> 24 PPi + 24 AMP + 47 H+ + Anteisopentadecanoyllipoteichoic acid (n=24), linked, D-alanine substituted | cytosol | - | 525338_._16_._peg_._1503 | -
Se-Adenosylselenohomocysteine hydrolase | H2O + Se-Adenosylselenohomocysteine <-> Adenosine + Selenohomocysteine | cytosol | 3.3.1.1 | 525338_._16_._peg_._1191 | -
L-Serine hydro-lyase (adding homocysteine) | L-Serine + Selenohomocysteine <-> H2O + Selenocystathionine | cytosol | 4.2.1.22 | 525338_._16_._peg_._103 | -
ATP:protein-L-histidine N(pi)-phosphotransferase | ATP + Protein histidine <-> ADP + H+ + Protein N-pros-phosphohistidine | cytosol | 2.7.13.1 | 525338_._16_._peg_._136 or 525338_._16_._peg_._1656 or 525338_._16_._peg_._57 | -
isotetradecanoyl-lipoteichoic acid synthesis (n=24), linked, glucose substituted | 24 UDP-glucose + Isotetradecanoyllipoteichoic acid (n=24), linked, unsubstituted <-> 24 UDP + Isotetradecanoyllipoteichoic acid (n=24), linked, glucose substituted | cytosol | 2.4.1.52 | 525338_._16_._peg_._1757 or 525338_._16_._peg_._565 or 525338_._16_._peg_._566 | -
CDP-diacylglycerol synthetase (n-C18:1) | CTP + 1,2-dioctadec-11-enoyl-sn-glycerol 3-phosphate <-> PPi + H+ + CDP-1,2-dioctadec-11-enoylglycerol | cytosol | 2.7.7.41 | 525338_._16_._peg_._1533 | -
rxn06750 | CMP-N-acetylneuraminate + GM2 <-> CMP + H+ + GD2 | cytosol | 2.4.99.8 | 525338_._16_._peg_._2759 | -
CDP-diacylglycerol synthetase (n-C16:0) | CTP + 1,2-dihexadecanoyl-sn-glycerol 3-phosphate <-> PPi + H+ + CDP-1,2-dihexadecanoylglycerol | cytosol | 2.7.7.41 | 525338_._16_._peg_._1533 | -
PPTT | Isopentenyldiphosphate + pendp -> PPi + H+ + all-trans-Hexaprenyl diphosphate | cytosol | 2.5.1.-, 2.5.1.33 | 525338_._16_._peg_._2404 or 525338_._16_._peg_._2405 | -
trans-hexaprenyltranstransferase | Isopentenyldiphosphate + all-trans-Hexaprenyl diphosphate -> PPi + H+ + all-trans-Heptaprenyl diphosphate | cytosol | 2.5.1.-, 2.5.1.30 | 525338_._16_._peg_._2404 and 525338_._16_._peg_._2405 | -
rxn12008 | Isopentenyldiphosphate + all-trans-Heptaprenyl diphosphate -> PPi + H+ + Farnesylfarnesylgeraniol | cytosol | 2.5.1.- | - | -
4-methyl-trans-pent-2-enoyl-ACP:NAD+ oxidoreductase (A-specific) | NADH + H+ + 4-methyl-trans-pent-2-enoyl-ACP -> NAD + 4-methyl-pentanoyl-ACP | cytosol | 1.3.1.0 | 525338_._16_._peg_._1211 | -
4-methyl-pentanoyl-ACP:malonyl-[acyl-carrier-protein] C-acyltransferase (decarboxylating) | Malonyl-acyl-carrierprotein- + 4-methyl-pentanoyl-ACP -> CO2 + ACP + 6-methyl-3-oxo-heptanoyl-ACP | cytosol | 2.3.1.0 | (525338_._16_._peg_._1201 or 525338_._16_._peg_._730) and 525338_._16_._peg_._1205 | -
12-methyl-trans-tridec-2-enoyl-ACP:NAD+ oxidoreductase (A-specific) | NADH + H+ + 12-methyl-trans-tridec-2-enoyl-ACP -> NAD + 12-methyl-tridecanoyl-ACP | cytosol | 1.3.1.0 | 525338_._16_._peg_._1211 | -
12-methyl-tridecanoyl-ACP:malonyl-[acyl-carrier-protein] C-acyltransferase (decarboxylating) | Malonyl-acyl-carrierprotein- + 12-methyl-tridecanoyl-ACP -> CO2 + ACP + 14-methyl-3-oxo-pentadecanoyl-ACP | cytosol | 2.3.1.0 | (525338_._16_._peg_._1201 or 525338_._16_._peg_._730) and 525338_._16_._peg_._1205 | -
[Protein]-L-serine epimerase | Protein serine <-> [Protein]-D-serine | cytosol | 5.1.1.16 | 525338_._16_._peg_._1631 | -
ADP:D-ribose-5-phosphate adenylyltransferase | ADP + ribose-5-phosphate <-> Phosphate + ADPribose | cytosol | 2.7.7.35 | 525338_._16_._peg_._902 | -
CMP-N-acetylneuraminate:alpha-N-acetylneuraminyl-2,3-beta-D-galactoside alpha-2,8-N-acetylneuraminyltransferase | CMP-N-acetylneuraminate + alpha-N-Acetylneuraminyl-2,3-beta-D-galactosyl-R <-> CMP + H+ + alpha-N-Acetylneuraminyl-2,8-alpha-N-acetylneuraminyl-2,3-beta-D- galactosyl-R | cytosol | 2.4.99.8 | 525338_._16_._peg_._2759 | -
isohexadecanoyl-lipoteichoic acid synthesis (n=24), linked, glucose substituted | 24 UDP-glucose + Isohexadecanoyllipoteichoic acid (n=24), linked, unsubstituted <-> 24 UDP + Isohexadecanoyllipoteichoic acid (n=24), linked, glucose substituted | cytosol | 2.4.1.52 | 525338_._16_._peg_._1757 or 525338_._16_._peg_._565 or 525338_._16_._peg_._566 | -
Lysolecithin 2,3-acylmutase | 3-Lysolecithin <-> 2-Lysolecithin | cytosol | 5.4.1.1 | 525338_._16_._peg_._2944 | -
ADP:alpha-D-aldose-1-phosphate adenylyltransferase | ADP + beta-L-Aldose 1-phosphate <-> Phosphate + H+ + ADP-aldose | cytosol | 2.7.7.36 | 525338_._16_._peg_._516 | -
isopentadecanoyl-phosphatidate cytidylyltransferase | CTP + 1,2-diisopentadecanoyl-sn-glycerol 3-phosphate <-> PPi + H+ + CDP-1,2-diisopentadecanoylglycerol | cytosol | 2.7.7.41 | 525338_._16_._peg_._1533 | -
Dihydrolipoamide:NAD+ oxidoreductase | NAD + Dihydrolipoamide <-> NADH + H+ + Lipoamide | cytosol | 1.8.1.4 | 525338_._16_._peg_._1785 | -
6-phospho-beta-D-glucosyl-(1->4)-D-glucose 6-phosphoglucohydrolase | H2O + cellobiose 6-phoshate -> D-Glucose + D-glucose-6-phosphate | cytosol | 3.2.1.86 | (525338_._16_._peg_._1101 or 525338_._16_._peg_._1676 or 525338_._16_._peg_._2129 or 525338_._16_._peg_._2130 or 525338_._16_._peg_._2558 or 525338_._16_._peg_._2571 or 525338_._16_._peg_._2572 or 525338_._16_._peg_._403 or 525338_._16_._peg_._497) or (525338_._16_._peg_._1101 or 525338_._16_._peg_._1676 or 525338_._16_._peg_._2129 or 525338_._16_._peg_._2130 or 525338_._16_._peg_._2558 or 525338_._16_._peg_._2571 or 525338_._16_._peg_._2572 or 525338_._16_._peg_._403 or 525338_._16_._peg_._497) | -
8-methyl-trans-non-2-enoyl-ACP:NAD+ oxidoreductase (A-specific) | NADH + H+ + 8-methyl-trans-non-2-enoyl-ACP -> NAD + 8-methyl-nonanoyl-ACP | cytosol | 1.3.1.0 | 525338_._16_._peg_._1211 | -
8-methyl-nonanoyl-ACP:malonyl-[acyl-carrier-protein] C-acyltransferase (decarboxylating) | Malonyl-acyl-carrierprotein- + 8-methyl-nonanoyl-ACP -> CO2 + ACP + 10-methyl-3-oxo-undecanoyl-ACP | cytosol | 2.3.1.0 | (525338_._16_._peg_._1201 or 525338_._16_._peg_._730) and 525338_._16_._peg_._1205 | -
Undecaprenyl-diphospho-N-acetylmuramoyl-(N-acetylglucosamine)- | ATP + NH3 + Undecaprenyl-diphospho-N-acetylmuramoyl--N-acetylglucosamine-L-ala-D-glu-meso-2-6-diaminopimeloyl-D-ala-D-ala -> ADP + Phosphate + H+ + Undecaprenyl-diphospho-N-acetylmuramoyl-(N-acetylglucosamine)-L-alanyl-D-glutaminyl-meso-2,6-diaminopimeloyl-D-alanyl-D-alanine | cytosol | 6.3.1.2 | 525338_._16_._peg_._2739 | -
adenylate kinase (Inorganic triphosphate) | AMP + Triphosphate <-> ADP + PPi | cytosol | - | 525338_._16_._peg_._2398 | -
rxn04133 | H2O + 5-Hydroxyisourate -> CO2 + H+ + Allantoin | cytosol | - | - | -
Acetamide amidohydrolase | H2O + Acetamide -> NH3 + Acetate | cytosol | 3.5.1.4 | 525338_._16_._peg_._1094 | -
hydrogen peroxide reductase (thioredoxin) | H2O2 + trdrd -> 2 H2O + trdox | cytosol | 1.11.1.- | Thioredoxin or Thioredoxin or Thioredoxin | -
trans-Octodec-2-enoyl-ACP:NAD+ oxidoreductase (A-specific) | NADH + H+ + trans-Octodec-2-enoyl-ACP -> NAD + Octodecanoyl-ACP | cytosol | 1.3.1.0 | 525338_._16_._peg_._1211 | -
CDP-diacylglycerol synthetase (n-C14:0) | CTP + 1,2-ditetradecanoyl-sn-glycerol 3-phosphate <-> PPi + H+ + CDP-1,2-ditetradecanoylglycerol | cytosol | 2.7.7.41 | 525338_._16_._peg_._1533 | -
2-dehydropantoate formaldehyde-lyase (3-methyl-2-oxobutanoate-forming) | 2-Dehydropantoate <-> Formaldehyde + 3-Methyl-2-oxobutanoate | cytosol | 2.1.2.11, 4.1.2.12 | 525338_._16_._peg_._2078 | -
formaldehyde:NAD+ oxidoreductase (mycothiol-formylating) | NAD + Formaldehyde + Mycothiol <-> NADH + H+ + S-Formylmycothiol | cytosol | 1.2.1.-, 1.2.1.66 | 525338_._16_._peg_._1970 | -
rxn11584 | H2O + Aryl dialkyl phosphate <-> H+ + Phenol + Dialkyl phosphate | cytosol | 3.1.8.1 | 525338_._16_._peg_._671 | -
2-octaprenyl-6-methoxyphenol hydroxylase | O2 + 2-Octaprenyl-6-methoxyphenol -> H2O + 2-Octaprenyl-6-methoxy-1,4-benzoquinone | cytosol | - | - | -
Lysophospholipase L2 (2-acylglycerophosphoglycerol, n-C18:0) | H+ + ocdca + Glycerophosphoglycerol -> H2O + 2-Acyl-sn-glycero-3-phosphoglycerol octadecanoyl | cytosol | 3.1.1.5 | - | -
Phospholipase A1 (phosphatidylglycerol, n-C18:0) (periplasm) | H+ + ocdca + 2-Acyl-sn-glycero-3-phosphoglycerol octadecanoyl -> H2O + Phosphatidylglycerol dioctadecanoyl | cytosol | 3.1.1.32 | - | -
stearoyl-cardiolipin synthase | 2 Phosphatidylglycerol dioctadecanoyl -> Glycerol + Stearoylcardiolipin (B. subtilis) | cytosol | - | - | -
Lysophospholipase L2 (2-acylglycerophosphoethanolamine, n-C18:0) | H+ + Glycerophosphoethanolamine + ocdca -> H2O + 2-Acyl-sn-glycero-3-phosphoethanolamine (n-C18:0) | cytosol | 3.1.1.5 | - | -
Phospholipase A1 (phosphatidylethanolamine, n-C18:0) (periplasm) | H+ + ocdca + 2-Acyl-sn-glycero-3-phosphoethanolamine (n-C18:0) -> H2O + phosphatidylethanolamine dioctadecanoyl | cytosol | 3.1.1.32 | - | -
2-octaprenylphenol hydroxylase | O2 + 2 2-Octaprenylphenol -> 2 2-Octaprenyl-6-hydroxyphenol | cytosol | - | - | -
Adenosine 3',5'-bisphosphate 3'-phosphohydrolase | H2O + Adenosine 3-5-bisphosphate -> Phosphate + AMP | cytosol | 3.1.3.7 | - | -
CDP-glycerol:poly(glycerophosphate) glycerophosphotransferase | 45 CDPglycerol + N-Acetyl-beta-D-mannosaminyl-1,4-N-acetyl-D- glucosaminyldiphosphoundecaprenol -> 45 CMP + 45 H+ + Prenol-45n teichoic acid | cytosol | 2.7.8.12 | - | -
Poly(glycerol-phosphate) alpha-glucosyltransferase | 45 UDP-glucose + Prenol-45n teichoic acid <-> 45 UDP + Prenol-45n teichoic acid-glucose substituted | cytosol | 2.4.1.52 | 525338_._16_._peg_._1757 or 525338_._16_._peg_._565 or 525338_._16_._peg_._566 | -
D-alanine-poly(phosphoribitol) ligase | 45 ATP + 45 D-Alanine + Prenol-45n teichoic acid -> 45 PPi + 45 AMP + 90 H+ + Prenol-45n teichoic acid-alanine substituted | cytosol | 6.1.1.13 | 525338_._16_._peg_._1503 and 525338_._16_._peg_._1505 and 525338_._16_._peg_._1506 | -
TECA4S | H2O + 30 UDP-glucose + 30 UDP-N-acetyl-D-galactosamine -> 30 UDP + 30 H+ + 30 UMP + tcam | cytosol | - | - | -
Methyltransferase | S-Adenosyl-L-methionine + Tetrahydropteroyltri-L-glutamate -> S-Adenosyl-homocysteine + H+ + 5-Methyltetrahydropteroyltri-L-glutamate | cytosol | 2.1.1.- | 525338_._16_._peg_._1367 or 525338_._16_._peg_._518 | -
S-Adenosyl-L-methionine:unsaturated-phospholipid methyltransferase (methenylating) | S-Adenosyl-L-methionine + Phospholipid olefinic fatty acid <-> S-Adenosyl-homocysteine + H+ + Phospholipid methylene fatty acid | cytosol | 2.1.1.16 | 525338_._16_._peg_._2487 | -
S-adenosylmethione:2-demthylmenaquinone methyltransferase (menaquinone 7) | S-Adenosyl-homocysteine + H+ + Menaquinone 7 -> S-Adenosyl-L-methionine + 2dmmq7 | cytosol | - | - | -
1,4-dihydroxy-2-naphthoate octaprenyltransferase | NADH + CO2 + PPi + H+ + 2dmmq7 -> NAD + 1-4-Dihydroxy-2-naphthoate + all-trans-Heptaprenyl diphosphate | cytosol | - | - | -
ADP:alpha-D-aldose-1-phosphate adenylyltransferase | ADP + Glucose-1-phosphate <-> Phosphate + ADPglucose | cytosol | 2.7.7.36 | 525338_._16_._peg_._516 | -
glycogen synthase (ADPGlc) | ADPglucose + glycogen(n-1) <-> ADP + Glycogen | cytosol | 2.4.1.21 | 525338_._16_._peg_._293 | -
1,4-alpha-glucan-branching enzyme | Phosphate + Glycogen <-> Glucose-1-phosphate + glycogen(n-1) | cytosol | - | 525338_._16_._peg_._292 | -
biotin-carboxyl-carrier-protein:carbon-dioxide ligase (ADP-forming) | ATP + H2CO3 + Holo-[carboxylase] <-> ADP + Phosphate + H+ + Carboxybiotin-carboxyl-carrier protein | cytosol | 6.3.4.14 | (525338_._16_._peg_._1208 or 525338_._16_._peg_._728) and (525338_._16_._peg_._2227 or 525338_._16_._peg_._29) | -
Acetyl-CoA:carbon-dioxide ligase (ADP-forming) | Acetyl-CoA + Carboxybiotin-carboxyl-carrier protein -> Malonyl-CoA + Holo-[carboxylase] | cytosol | 6.4.1.2 | (525338_._16_._peg_._1209 or 525338_._16_._peg_._727) and (525338_._16_._peg_._1210 or 525338_._16_._peg_._726) | -